Glycerophospholipid metabolism in Lactobacillus rhamnosus LRHMDP3
Subsystem of AGORA2 Lactobacillus rhamnosus LRHMDP3, a genome-scale metabolic model of Lactobacillus rhamnosus LRHMDP3, version 2.01. It holds 130 reactions and 54 genes.
Reactions are grouped by the subsystem they have in other AGORA2 strains.

reaction | equation | compartment | EC | gene rule | PMID
AIHPDCOATA: 14-methyl-hexa-decanoyl-ACP[acyl-carrier-protein] transferase | 14-methyl-hexa-decanoyl-ACP + CoA <=> acyl carrier protein + fa12coa,Anteiso-C17:0 CoA Anteisoheptadecanoyl-CoA | cytoplasm | 2.3.1.180 | LRHMDP3_RS05845 | -
2MBCOATA: 2-methylbutanoyl-CoA[acyl-carrier-protein] transferase | 2-methylbutanoyl-CoA(4-) + acyl carrier protein <=> 2-methylbutanoyl-ACP,2-methylbutyryl-ACP + CoA | cytoplasm | 2.3.1.180 | LRHMDP3_RS05845 | -
AIPDCOATA: 12-methyl-tetra-decanoyl-ACP[acyl-carrier-protein] transferase | 12-methyl-tetra-decanoyl-ACP + CoA <=> acyl carrier protein + fa4coa,Anteiso-C15:0 CoA Anteisopentadecanoyl-CoA | cytoplasm | 2.3.1.180 | LRHMDP3_RS05845 | -
IBCOATA: 2-methylpropionyl-CoA[acyl-carrier-protein] transferase | acyl carrier protein + isobutyryl-CoA(4-) <=> 2-methylpropionyl-ACP,isobutyryl-ACP + CoA | cytoplasm | 2.3.1.180 | LRHMDP3_RS05845 | -
IHDCOATA: 14-methyl-pentadecanoyl-ACP[acyl-carrier-protein] transferase | 14-methyl-pentadecanoyl-ACP + CoA <=> acyl carrier protein + fa6coa,Iso-C16:0 CoA Isohexadecanoyl-CoA | cytoplasm | 2.3.1.180 | LRHMDP3_RS05845 | -
IHPDCOATA: 15-methyl-hexa-decanoyl-ACP[acyl-carrier-protein] transferase | 15-methyl-hexa-decanoyl-ACP + CoA <=> acyl carrier protein + fa11coa, Iso-C17:0 CoA Isoheptadecanoyl-CoA | cytoplasm | 2.3.1.180 | LRHMDP3_RS05845 | -
IPDCOATA: 13-methyl-tetra-decanoyl-ACP[acyl-carrier-protein] transferase | 13-methyl-tetra-decanoyl-ACP + CoA <=> acyl carrier protein + fa3coa,Iso-C15:0 CoA Isopentadecanoyl-CoA | cytoplasm | 2.3.1.180 | LRHMDP3_RS05845 | -
ITDCOATA: 12-methyl-tridecanoyl-ACP[acyl-carrier-protein] transferase | 12-methyl-tridecanoyl-ACP + CoA <=> acyl carrier protein + fa1coa,Iso-C14:0 CoA Isotetradecanoyl-CoA | cytoplasm | 2.3.1.180 | LRHMDP3_RS05845 | -
IVCOATA: 3-methylbutanoyl-CoA[acyl-carrier-protein] transferase | acyl carrier protein + Isovaleryl-CoA <=> 3-methylbutanoyl-ACP,isovaleryl-ACP + CoA | cytoplasm | 2.3.1.180 | LRHMDP3_RS05845 | -
PMTCOATA: hexadecanoyl-ACP[acyl-carrier-protein] transferase | CoA + Palmitoyl-ACP (n-C16:0ACP) <=> acyl carrier protein + Palmitoyl-CoA (n-C16:0CoA) | cytoplasm | 2.3.1.180 | LRHMDP3_RS05845 | -
STCOATA: stearyl-ACP[acyl-carrier-protein] transferase | CoA + Octadecanoyl-ACP (n-C18:0ACP) <=> acyl carrier protein + Stearoyl-CoA (n-C18:0CoA) | cytoplasm | 2.3.1.180 | LRHMDP3_RS05845 | -
TDCOATA: tetradecanoyl-ACP[acyl-carrier-protein] transferase | CoA + Myristoyl-ACP (n-C14:0ACP) <=> acyl carrier protein + Tetradecanoyl-CoA (n-C14:0CoA) | cytoplasm | 2.3.1.180 | LRHMDP3_RS05845 | -
ACOAAGPAT140: myristoyl-1-acylglycerol-3-phosphate O-acyltransferase | 1-tetradecanoyl-sn-glycerol 3-phosphate + Tetradecanoyl-CoA (n-C14:0CoA) => CoA + 1,2-ditetradecanoyl-sn-glycerol 3-phosphate | cytoplasm | 2.3.1.51 | EL173_RS08335 [WP_005689620.1] or LRHMDP3_RS12410 | -
DASYN140: CDP-diacylglycerol synthetase (n-C14:0) | CTP + H+ + 1,2-ditetradecanoyl-sn-glycerol 3-phosphate => CDP-1,2-ditetradecanoylglycerol + Diphosphate | cytoplasm | 2.7.7.41 | LRHMDP3_RS12370 or WP_005711688.1 | -
PGSA140: Phosphatidylglycerol synthase (n-C14:0) | CDP-1,2-ditetradecanoylglycerol + Glycerol 3-phosphate => CMP + H+ + Phosphatidylglycerophosphate (ditetradecanoyl, n-C14:0) | cytoplasm | 2.7.8.5 | pgsA [WP_005688184.1] or LRHMDP3_RS06560 | -
PGPP140: phosphatidylglycerol phosphate phosphatase (n-C14:0) | H2O + Phosphatidylglycerophosphate (ditetradecanoyl, n-C14:0) => Phosphatidylglycerol (ditetradecanoyl, n-C14:0) + phosphate | cytoplasm | 3.1.3.27 | EL173_RS04050 [WP_005685566.1] | -
CLPNS140: myristoyl-cardiolipin synthase | 2 Phosphatidylglycerol (ditetradecanoyl, n-C14:0) <=> cardiolipin (tetratetradecanoyl, n-C14:0) + Glycerol | cytoplasm | 2.7.8.- | LRHMDP3_RS11185 or LRHMDP3_RS00025 | -
CLPNS160: palmitoyl-cardiolipin synthase | 2 Phosphatidylglycerol (dihexadecanoyl, n-C16:0) <=> cardiolipin (tetrahexadecanoyl, n-C16:0) + Glycerol | cytoplasm | 2.7.8.- | LRHMDP3_RS11185 or LRHMDP3_RS00025 | -
CLPNS180: stearoyl-cardiolipin synthase | 2 Phosphatidylglycerol (dioctadecanoyl, n-C18:0) <=> cardiolipin (tetraoctadecanoyl, n-C18:0) + Glycerol | cytoplasm | 2.7.8.- | LRHMDP3_RS00025 or LRHMDP3_RS11185 | -
CLPNSAI15: anteisopentadecanoyl-cardiolipin synthase | 2 Phosphatidylglycerol (12-methyl-tetradecanoyl, anteiso-C15) <=> cardiolipin (12-methyl-tetradecanoyl, anteiso-C15) + Glycerol | cytoplasm | 2.7.8.- | LRHMDP3_RS00025 or LRHMDP3_RS11185 | -
CLPNSAI17: anteisoheptadecanoyl-cardiolipin synthase | 2 Phosphatidylglycerol (14-methyl-hexadecanoyl, anteiso-C17) <=> cardiolipin (14-methyl-hexadecanoyl, anteiso-C17) + Glycerol | cytoplasm | 2.7.8.- | LRHMDP3_RS11185 or LRHMDP3_RS00025 | -
CLPNSI14: isotetradecanoyl-cardiolipin synthase | 2 Phosphatidylglycerol (12-methyltridecanoyl, iso-C14) <=> cardiolipin (12-methyl-tridecanoyl, iso-C14) + Glycerol | cytoplasm | 2.7.8.- | LRHMDP3_RS11185 or LRHMDP3_RS00025 | -
CLPNSI15: isopentadecanoyl-cardiolipin synthase | 2 Phosphatidylglycerol (13-methyltetradecanoyl, iso-C15) <=> cardiolipin (13-methyl-tetradecanoyl, iso-C15) + Glycerol | cytoplasm | 2.7.8.- | LRHMDP3_RS11185 or LRHMDP3_RS00025 | -
CLPNSI16: isohexadecanoyl-cardiolipin synthase | 2 Phosphatidylglycerol (14-methylpentadecanoyl, iso-C16) <=> cardiolipin (14-methyl-pentadecanoyl, iso-C16) + Glycerol | cytoplasm | 2.7.8.- | LRHMDP3_RS11185 or LRHMDP3_RS00025 | -
CLPNSI17: isoheptadecanoyl-cardiolipin synthase | 2 Phosphatidylglycerol (15-methyl-hexadecanoyl, iso-C17) <=> cardiolipin (15-methyl-hexadecanoyl, iso-C17) + Glycerol | cytoplasm | 2.7.8.- | LRHMDP3_RS00025 or LRHMDP3_RS11185 | -
GLYCDx: Glycerol dehydrogenase | Glycerol + NAD+ => glycerone + H+ + NADH | cytoplasm | 1.1.1.6 | LRHMDP3_RS10620 or LRHMDP3_RS10620 | -
GLYK: Glycerol Kinase | ATP + Glycerol => ADP + Glycerol 3-phosphate + H+ | cytoplasm | 2.7.1.30 | LRHMDP3_RS08975 or LRHMDP3_RS07420 or WP_005717732.1 or WP_005715114.1 | -
G3PAT120: glycerol-3-phosphate acyltransferase (C12:0) | Dodecanoyl-ACP (n-C12:0ACP) + Glycerol 3-phosphate => 1-acyl-sn-glycerol 3-phosphate(2-) + acyl carrier protein | cytoplasm | 2.3.1.15 | LRHMDP3_RS11835 and LRHMDP3_RS12535 | -
AGPAT120: 1-tetradecanoyl-sn-glycerol 3-phosphate O-acyltransferase (n-C12:0) | 1-acyl-sn-glycerol 3-phosphate(2-) + Dodecanoyl-ACP (n-C12:0ACP) => acyl carrier protein + 1,2-didodecanoyl-sn-glycerol 3-phosphate | cytoplasm | 2.3.1.51 | LRHMDP3_RS12410 or EL173_RS08335 [WP_005689620.1] | -
DASYN120: CDP-diacylglycerol synthetase (n-C12:0) | CTP + H+ + 1,2-didodecanoyl-sn-glycerol 3-phosphate => CDP-1,2-didodecanoylglycerol + Diphosphate | cytoplasm | 2.7.7.41 | WP_005711688.1 or LRHMDP3_RS12370 | -
PGSA120: Phosphatidylglycerol synthase (n-C12:0) | CDP-1,2-didodecanoylglycerol + Glycerol 3-phosphate => CMP + H+ + Phosphatidylglycerophosphate (didodecanoyl, n-C12:0) | cytoplasm | 2.7.8.5 | LRHMDP3_RS06560 or pgsA [WP_005688184.1] | -
PGPP120: phosphatidylglycerol phosphate phosphatase (n-C14:0) | H2O + Phosphatidylglycerophosphate (didodecanoyl, n-C12:0) => Phosphatidylglycerol (didodecanoyl, n-C12:0) + phosphate | cytoplasm | 3.1.3.27 | EL173_RS04050 [WP_005685566.1] | -
G3PAT140: glycerol-3-phosphate acyltransferase (C14:0) | Glycerol 3-phosphate + Myristoyl-ACP (n-C14:0ACP) => 1-tetradecanoyl-sn-glycerol 3-phosphate + acyl carrier protein | cytoplasm | 2.3.1.15 | LRHMDP3_RS11835 and LRHMDP3_RS12535 | -
AGPAT140: 1-tetradecanoyl-sn-glycerol 3-phosphate O-acyltransferase (n-C14:0) | 1-tetradecanoyl-sn-glycerol 3-phosphate + Myristoyl-ACP (n-C14:0ACP) => acyl carrier protein + 1,2-ditetradecanoyl-sn-glycerol 3-phosphate | cytoplasm | 2.3.1.51 | EL173_RS08335 [WP_005689620.1] or LRHMDP3_RS12410 | -
G3PAT141: glycerol-3-phosphate acyltransferase (C14:1) | Glycerol 3-phosphate + cis-tetradec-7-enoyl-[acyl-carrier protein] (n-C14:1) => 1-tetradec-7-enoyl-sn-glycerol 3-phosphate + acyl carrier protein | cytoplasm | 2.3.1.15 | LRHMDP3_RS12535 and LRHMDP3_RS11835 | -
AGPAT141: 1-tetradec-7-enoyl-sn-glycerol 3-phosphate O-acyltransferase (n-C14:1) | 1-tetradec-7-enoyl-sn-glycerol 3-phosphate + cis-tetradec-7-enoyl-[acyl-carrier protein] (n-C14:1) => acyl carrier protein + 1,2-ditetradec-7-enoyl-sn-glycerol 3-phosphate | cytoplasm | 2.3.1.51 | LRHMDP3_RS12410 or EL173_RS08335 [WP_005689620.1] | -
DASYN141: CDP-diacylglycerol synthetase (n-C14:1) | CTP + H+ + 1,2-ditetradec-7-enoyl-sn-glycerol 3-phosphate => CDP-1,2-ditetradec-7-enoylglycerol + Diphosphate | cytoplasm | 2.7.7.41 | LRHMDP3_RS12370 or WP_005711688.1 | -
PGSA141: Phosphatidylglycerol synthase (n-C14:1) | CDP-1,2-ditetradec-7-enoylglycerol + Glycerol 3-phosphate => CMP + H+ + Phosphatidylglycerophosphate (ditetradec-7-enoyl, n-C14:1) | cytoplasm | 2.7.8.5 | LRHMDP3_RS06560 or pgsA [WP_005688184.1] | -
PGPP141: phosphatidylglycerol phosphate phosphatase (n-C14:1) | H2O + Phosphatidylglycerophosphate (ditetradec-7-enoyl, n-C14:1) => Phosphatidylglycerol (ditetradec-7-enoyl, n-C14:1) + phosphate | cytoplasm | 3.1.3.27 | EL173_RS04050 [WP_005685566.1] | -
G3PAT160: glycerol-3-phosphate acyltransferase (C16:0) | Glycerol 3-phosphate + Palmitoyl-ACP (n-C16:0ACP) => 1-hexadecanoyl-sn-glycerol 3-phosphate + acyl carrier protein | cytoplasm | 2.3.1.15 | LRHMDP3_RS12535 and LRHMDP3_RS11835 | -
ACOAAGPAT160: palmitoyl-1-acylglycerol-3-phosphate O-acyltransferase | 1-hexadecanoyl-sn-glycerol 3-phosphate + Palmitoyl-CoA (n-C16:0CoA) => CoA + 1,2-dihexadecanoyl-sn-glycerol 3-phosphate | cytoplasm | 2.3.1.51 | EL173_RS08335 [WP_005689620.1] or LRHMDP3_RS12410 | -
DASYN160: CDP-diacylglycerol synthetase (n-C16:0) | CTP + H+ + 1,2-dihexadecanoyl-sn-glycerol 3-phosphate => CDP-1,2-dihexadecanoylglycerol + Diphosphate | cytoplasm | 2.7.7.41 | LRHMDP3_RS12370 or WP_005711688.1 | -
PGSA160: Phosphatidylglycerol synthase (n-C16:0) | CDP-1,2-dihexadecanoylglycerol + Glycerol 3-phosphate => CMP + H+ + Phosphatidylglycerophosphate (dihexadecanoyl, n-C16:0) | cytoplasm | 2.7.8.5 | pgsA [WP_005688184.1] or LRHMDP3_RS06560 | -
PGPP160: phosphatidylglycerol phosphate phosphatase (n-C16:0) | H2O + Phosphatidylglycerophosphate (dihexadecanoyl, n-C16:0) => Phosphatidylglycerol (dihexadecanoyl, n-C16:0) + phosphate | cytoplasm | 3.1.3.27 | EL173_RS04050 [WP_005685566.1] | -
AGPAT160: 1-hexadecanoyl-sn-glycerol 3-phosphate O-acyltransferase (n-C16:0) | 1-hexadecanoyl-sn-glycerol 3-phosphate + Palmitoyl-ACP (n-C16:0ACP) => acyl carrier protein + 1,2-dihexadecanoyl-sn-glycerol 3-phosphate | cytoplasm | 2.3.1.51 | LRHMDP3_RS12410 or EL173_RS08335 [WP_005689620.1] | -
G3PAT161: glycerol-3-phosphate acyltransferase (C16:1) | Glycerol 3-phosphate + cis-hexadec-9-enoyl-[acyl-carrier protein] (n-C16:1) => 1-hexadec-9-enoyl-sn-glycerol 3-phosphate + acyl carrier protein | cytoplasm | 2.3.1.15 | LRHMDP3_RS11835 and LRHMDP3_RS12535 | -
AGPAT161: 1-hexadec-7-enoyl-sn-glycerol 3-phosphate O-acyltransferase (n-C16:1) | 1-hexadec-9-enoyl-sn-glycerol 3-phosphate + cis-hexadec-9-enoyl-[acyl-carrier protein] (n-C16:1) => acyl carrier protein + 1,2-dihexadec-9-enoyl-sn-glycerol 3-phosphate | cytoplasm | 2.3.1.51 | LRHMDP3_RS12410 or EL173_RS08335 [WP_005689620.1] | -
DASYN161: CDP-diacylglycerol synthetase (n-C16:1) | CTP + H+ + 1,2-dihexadec-9-enoyl-sn-glycerol 3-phosphate => CDP-1,2-dihexadec-9-enoylglycerol + Diphosphate | cytoplasm | 2.7.7.41 | LRHMDP3_RS12370 or WP_005711688.1 | -
PGSA161: Phosphatidylglycerol synthase (n-C16:1) | CDP-1,2-dihexadec-9-enoylglycerol + Glycerol 3-phosphate => CMP + H+ + Phosphatidylglycerophosphate (dihexadec-9-enoyl, n-C16:1) | cytoplasm | 2.7.8.5 | pgsA [WP_005688184.1] or LRHMDP3_RS06560 | -
PGPP161: phosphatidylglycerol phosphate phosphatase (n-C16:1) | H2O + Phosphatidylglycerophosphate (dihexadec-9-enoyl, n-C16:1) => Phosphatidylglycerol (dihexadec-9-enoyl, n-C16:1) + phosphate | cytoplasm | 3.1.3.27 | EL173_RS04050 [WP_005685566.1] | -
G3PAT180: glycerol-3-phosphate acyltransferase (C18:0) | Glycerol 3-phosphate + Octadecanoyl-ACP (n-C18:0ACP) => 1-octadecanoyl-sn-glycerol 3-phosphate + acyl carrier protein | cytoplasm | 2.3.1.15 | LRHMDP3_RS11835 and LRHMDP3_RS12535 | -
ACOAAGPAT180: stearoyl-1-acylglycerol-3-phosphate O-acyltransferase | 1-octadecanoyl-sn-glycerol 3-phosphate + Stearoyl-CoA (n-C18:0CoA) => CoA + 1,2-dioctadecanoyl-sn-glycerol 3-phosphate | cytoplasm | 2.3.1.51 | LRHMDP3_RS12410 or EL173_RS08335 [WP_005689620.1] | -
DASYN180: CDP-diacylglycerol synthetase (n-C18:0) | CTP + H+ + 1,2-dioctadecanoyl-sn-glycerol 3-phosphate => CDP-1,2-dioctadecanoylglycerol + Diphosphate | cytoplasm | 2.7.7.41 | WP_005711688.1 or LRHMDP3_RS12370 | -
PGSA180: Phosphatidylglycerol synthase (n-C18:0) | CDP-1,2-dioctadecanoylglycerol + Glycerol 3-phosphate => CMP + H+ + Phosphatidylglycerophosphate (dioctadecanoyl, n-C18:0) | cytoplasm | 2.7.8.5 | LRHMDP3_RS06560 or pgsA [WP_005688184.1] | -
PGPP180: phosphatidylglycerol phosphate phosphatase (n-C18:0) | H2O + Phosphatidylglycerophosphate (dioctadecanoyl, n-C18:0) => Phosphatidylglycerol (dioctadecanoyl, n-C18:0) + phosphate | cytoplasm | 3.1.3.27 | EL173_RS04050 [WP_005685566.1] | -
PSSA180: Phosphatidylserine syntase (n-C18:0) | CDP-1,2-dioctadecanoylglycerol + L-serine => CMP + H+ + phosphatidylserine (dioctadecanoyl, n-C18:0) | cytoplasm | 2.7.8.8 | - | -
PSD180: Phosphatidylserine decarboxylase (n-C18:0) | H+ + phosphatidylserine (dioctadecanoyl, n-C18:0) => CO2 + phosphatidylethanolamine (dioctadecanoyl, n-C18:0) | cytoplasm | 4.1.1.65 | - | -
AGPAT180: 1-octadecanoyl-sn-glycerol 3-phosphate O-acyltransferase (n-C18:0) | 1-octadecanoyl-sn-glycerol 3-phosphate + Octadecanoyl-ACP (n-C18:0ACP) => acyl carrier protein + 1,2-dioctadecanoyl-sn-glycerol 3-phosphate | cytoplasm | 2.3.1.51 | LRHMDP3_RS12410 or EL173_RS08335 [WP_005689620.1] | -
G3PAT181: glycerol-3-phosphate acyltransferase (C18:1) | Glycerol 3-phosphate + cis-octadec-11-enoyl-[acyl-carrier protein] (n-C18:1) => 1-octadec-11-enoyl-sn-glycerol 3-phosphate + acyl carrier protein | cytoplasm | 2.3.1.15 | LRHMDP3_RS11835 and LRHMDP3_RS12535 | -
AGPAT181: 1-octadec-7-enoyl-sn-glycerol 3-phosphate O-acyltransferase (n-C18:1) | 1-octadec-11-enoyl-sn-glycerol 3-phosphate + cis-octadec-11-enoyl-[acyl-carrier protein] (n-C18:1) => acyl carrier protein + 1,2-dioctadec-11-enoyl-sn-glycerol 3-phosphate | cytoplasm | 2.3.1.51 | EL173_RS08335 [WP_005689620.1] or LRHMDP3_RS12410 | -
DASYN181: CDP-diacylglycerol synthetase (n-C18:1) | CTP + H+ + 1,2-dioctadec-11-enoyl-sn-glycerol 3-phosphate => CDP-1,2-dioctadec-11-enoylglycerol + Diphosphate | cytoplasm | 2.7.7.41 | LRHMDP3_RS12370 or WP_005711688.1 | -
PGSA181: Phosphatidylglycerol synthase (n-C18:1) | CDP-1,2-dioctadec-11-enoylglycerol + Glycerol 3-phosphate => CMP + H+ + Phosphatidylglycerophosphate (dioctadec-11-enoyl, n-C18:1) | cytoplasm | 2.7.8.5 | pgsA [WP_005688184.1] or LRHMDP3_RS06560 | -
PGPP181: phosphatidylglycerol phosphate phosphatase (n-C18:1) | H2O + Phosphatidylglycerophosphate (dioctadec-11-enoyl, n-C18:1) => Phosphatidylglycerol (dioctadec-11-enoyl, n-C18:1) + phosphate | cytoplasm | 3.1.3.27 | EL173_RS04050 [WP_005685566.1] | -
G3PATAI15: anteisopentadecanoyl-glycerol-3-phosphate O-acyltransferase | fa4coa,Anteiso-C15:0 CoA Anteisopentadecanoyl-CoA + Glycerol 3-phosphate + H+ => 1-anteisopentadecanoyl-sn-glycerol 3-phosphate (12-methyl-tetradecanoyl, anteiso-C15) + CoA | cytoplasm | 2.3.1.15 | LRHMDP3_RS11835 and LRHMDP3_RS12535 | -
ACOAAGPATAI15: anteisopentadecanoyl-1-acylglycerol-3-phosphate O-acyltransferase | 1-anteisopentadecanoyl-sn-glycerol 3-phosphate (12-methyl-tetradecanoyl, anteiso-C15) + fa4coa,Anteiso-C15:0 CoA Anteisopentadecanoyl-CoA => CoA + H+ + 1,2-dianteisopentadecanoyl-sn-glycerol 3-phosphate (12-methyl-tetradecanoyl, anteiso-C15) | cytoplasm | 2.3.1.51 | LRHMDP3_RS12410 or EL173_RS08335 [WP_005689620.1] | -
DASYNAI15: anteisopentadecanoyl-phosphatidate cytidylyltransferase | CTP + H+ + 1,2-dianteisopentadecanoyl-sn-glycerol 3-phosphate (12-methyl-tetradecanoyl, anteiso-C15) => CDP-1,2-dianteisopentadecanoylglycerol (12-methyl-tetradecanoyl, anteiso-C15) + Diphosphate | cytoplasm | 2.7.7.41 | LRHMDP3_RS12370 or WP_005711688.1 | -
PGSAAI15: anteisopentadecanoyl-CDPdiacylglycerolsn-glycerol-3-phosphate 3-phosphatidyltransferase | CDP-1,2-dianteisopentadecanoylglycerol (12-methyl-tetradecanoyl, anteiso-C15) + Glycerol 3-phosphate => CMP + H+ + Phosphatidylglycerophosphate (12-methyl-tetradecanoyl, anteiso-C15) | cytoplasm | 2.7.8.5 | LRHMDP3_RS06560 or pgsA [WP_005688184.1] | -
PGPPAI15: anteisopentadecanoyl-Phosphatidylglycerophosphate phosphohydrolase | H2O + Phosphatidylglycerophosphate (12-methyl-tetradecanoyl, anteiso-C15) => Phosphatidylglycerol (12-methyl-tetradecanoyl, anteiso-C15) + phosphate | cytoplasm | 3.1.3.27 | EL173_RS04050 [WP_005685566.1] | -
G3PATAI17: anteisoheptadecanoyl-glycerol-3-phosphate O-acyltransferase | fa12coa,Anteiso-C17:0 CoA Anteisoheptadecanoyl-CoA + Glycerol 3-phosphate => 1-anteisoheptadecanoyl-sn-glycerol 3-phosphate (14-methyl-hexadecanoyl, anteiso-C17) + CoA | cytoplasm | 2.3.1.15 | LRHMDP3_RS12535 and LRHMDP3_RS11835 | -
ACOAAGPATAI17: anteisoheptadecanoyl-1-acylglycerol-3-phosphate O-acyltransferase | 1-anteisoheptadecanoyl-sn-glycerol 3-phosphate (14-methyl-hexadecanoyl, anteiso-C17) + fa12coa,Anteiso-C17:0 CoA Anteisoheptadecanoyl-CoA => CoA + 1,2-dianteisoheptadecanoyl-sn-glycerol 3-phosphate (14-methyl-hexadecanoyl, anteiso-C17) | cytoplasm | 2.3.1.51 | LRHMDP3_RS12410 or EL173_RS08335 [WP_005689620.1] | -
DASYNAI17: anteisoheptadecanoyl-phosphatidate cytidylyltransferase | CTP + H+ + 1,2-dianteisoheptadecanoyl-sn-glycerol 3-phosphate (14-methyl-hexadecanoyl, anteiso-C17) => CDP-1,2-dianteisoheptadecanoylglycerol (14-methyl-hexadecanoyl, anteiso-C17) + Diphosphate | cytoplasm | 2.7.7.41 | WP_005711688.1 or LRHMDP3_RS12370 | -
PGSAAI17: anteisoheptadecanoyl-CDPdiacylglycerolsn-glycerol-3-phosphate 3-phosphatidyltransferase | CDP-1,2-dianteisoheptadecanoylglycerol (14-methyl-hexadecanoyl, anteiso-C17) + Glycerol 3-phosphate => CMP + H+ + Phosphatidylglycerophosphate (14-methyl-hexadecanoyl, anteiso-C17) | cytoplasm | 2.7.8.5 | pgsA [WP_005688184.1] or LRHMDP3_RS06560 | -
PGPPAI17: anteisoheptadecanoyl-Phosphatidylglycerophosphate phosphohydrolase | H2O + Phosphatidylglycerophosphate (14-methyl-hexadecanoyl, anteiso-C17) => Phosphatidylglycerol (14-methyl-hexadecanoyl, anteiso-C17) + phosphate | cytoplasm | 3.1.3.27 | EL173_RS04050 [WP_005685566.1] | -
PSSAAI17: anteisoheptadecanoyl-CDPdiacylglycerol-serine O-phosphatidyltransferase | CDP-1,2-dianteisoheptadecanoylglycerol (14-methyl-hexadecanoyl, anteiso-C17) + L-serine => CMP + H+ + Phosphatidylserine (14-methyl-hexadecanoyl, anteiso-C17) | cytoplasm | 2.7.8.8 | - | -
PSDAI17: anteisoheptadecanoyl-phosphatidylserine decarboxylase | H+ + Phosphatidylserine (14-methyl-hexadecanoyl, anteiso-C17) => CO2 + Phosphatidylethanolamine (14-methyl-hexadecanoyl, anteiso-C17) | cytoplasm | 4.1.1.65 | - | -
G3PATI14: isotetradecanoyl-glycerol-3-phosphate O-acyltransferase | Glycerol 3-phosphate + H+ + fa1coa,Iso-C14:0 CoA Isotetradecanoyl-CoA => 1-isotetradecanoyl-sn-glycerol 3-phosphate (12-methyl-tridecanoyl, iso-C14) + CoA | cytoplasm | 2.3.1.15 | LRHMDP3_RS12535 and LRHMDP3_RS11835 | -
ACOAAGPATI14: isotetradecanoyl-1-acylglycerol-3-phosphate O-acyltransferase | 1-isotetradecanoyl-sn-glycerol 3-phosphate (12-methyl-tridecanoyl, iso-C14) + fa1coa,Iso-C14:0 CoA Isotetradecanoyl-CoA => CoA + H+ + 1,2-diisotetradecanoyl-sn-glycerol 3-phosphate (12-methyl-tridecanoyl, iso-C14) | cytoplasm | 2.3.1.51 | EL173_RS08335 [WP_005689620.1] or LRHMDP3_RS12410 | -
DASYNI14: isotetradecanoyl-phosphatidate cytidylyltransferase | CTP + H+ + 1,2-diisotetradecanoyl-sn-glycerol 3-phosphate (12-methyl-tridecanoyl, iso-C14) => CDP-1,2-diisotetradecanoylglycerol (12-methyl-tridecanoyl, iso-C14) + Diphosphate | cytoplasm | 2.7.7.41 | LRHMDP3_RS12370 or WP_005711688.1 | -
PGSAI14: isotetradecanoyl-CDPdiacylglycerolsn-glycerol-3-phosphate 3-phosphatidyltransferase | CDP-1,2-diisotetradecanoylglycerol (12-methyl-tridecanoyl, iso-C14) + Glycerol 3-phosphate => CMP + H+ + Phosphatidylglycerophosphate (12-methyltridecanoyl, iso-C14) | cytoplasm | 2.7.8.5 | pgsA [WP_005688184.1] or LRHMDP3_RS06560 | -
PGPPI14: isotetradecanoyl-Phosphatidylglycerophosphate phosphohydrolase | H2O + Phosphatidylglycerophosphate (12-methyltridecanoyl, iso-C14) => Phosphatidylglycerol (12-methyltridecanoyl, iso-C14) + phosphate | cytoplasm | 3.1.3.27 | EL173_RS04050 [WP_005685566.1] | -
G3PATI15: isopentadecanoyl-glycerol-3-phosphate O-acyltransferase | Glycerol 3-phosphate + H+ + fa3coa,Iso-C15:0 CoA Isopentadecanoyl-CoA => 1-isopentadecanoyl-sn-glycerol 3-phosphate (13-methyl-tetradecanoyl, iso-C15) + CoA | cytoplasm | 2.3.1.15 | LRHMDP3_RS11835 and LRHMDP3_RS12535 | -
ACOAAGPATI15: isopentadecanoyl-1-acylglycerol-3-phosphate O-acyltransferase | 1-isopentadecanoyl-sn-glycerol 3-phosphate (13-methyl-tetradecanoyl, iso-C15) + fa3coa,Iso-C15:0 CoA Isopentadecanoyl-CoA => CoA + H+ + 1,2-diisopentadecanoyl-sn-glycerol 3-phosphate (13-methyl-tetradecanoyl, iso-C15) | cytoplasm | 2.3.1.51 | EL173_RS08335 [WP_005689620.1] or LRHMDP3_RS12410 | -
DASYNI15: isopentadecanoyl-phosphatidate cytidylyltransferase | CTP + H+ + 1,2-diisopentadecanoyl-sn-glycerol 3-phosphate (13-methyl-tetradecanoyl, iso-C15) => CDP-1,2-diisopentadecanoylglycerol (13-methyl-tetradecanoyl, iso-C15) + Diphosphate | cytoplasm | 2.7.7.41 | LRHMDP3_RS12370 or WP_005711688.1 | -
PGSAI15: isopentadecanoyl-CDPdiacylglycerolsn-glycerol-3-phosphate 3-phosphatidyltransferase | CDP-1,2-diisopentadecanoylglycerol (13-methyl-tetradecanoyl, iso-C15) + Glycerol 3-phosphate => CMP + H+ + Phosphatidylglycerophosphate (13-methyltetradecanoyl, iso-C15) | cytoplasm | 2.7.8.5 | LRHMDP3_RS06560 or pgsA [WP_005688184.1] | -
PGPPI15: isopentadecanoyl-Phosphatidylglycerophosphate phosphohydrolase | H2O + Phosphatidylglycerophosphate (13-methyltetradecanoyl, iso-C15) => Phosphatidylglycerol (13-methyltetradecanoyl, iso-C15) + phosphate | cytoplasm | 3.1.3.27 | EL173_RS04050 [WP_005685566.1] | -
G3PATI16: isohexadecanoyl-glycerol-3-phosphate O-acyltransferase | Glycerol 3-phosphate + H+ + fa6coa,Iso-C16:0 CoA Isohexadecanoyl-CoA => 1-isohexadecanoyl-sn-glycerol 3-phosphate (14-methyl-pentadecanoyl, iso-C16) + CoA | cytoplasm | 2.3.1.15 | LRHMDP3_RS12535 and LRHMDP3_RS11835 | -
ACOAAGPATI16: isohexadecanoyl-1-acylglycerol-3-phosphate O-acyltransferase | 1-isohexadecanoyl-sn-glycerol 3-phosphate (14-methyl-pentadecanoyl, iso-C16) + fa6coa,Iso-C16:0 CoA Isohexadecanoyl-CoA => CoA + H+ + 1,2-diisohexadecanoyl-sn-glycerol 3-phosphate (14-methyl-pentadecanoyl, iso-C16) | cytoplasm | 2.3.1.51 | LRHMDP3_RS12410 or EL173_RS08335 [WP_005689620.1] | -
DASYNI16: isohexadecanoyl-phosphatidate cytidylyltransferase | CTP + H+ + 1,2-diisohexadecanoyl-sn-glycerol 3-phosphate (14-methyl-pentadecanoyl, iso-C16) => CDP-1,2-diisohexadecanoylglycerol (14-methyl-pentadecanoyl, iso-C16) + Diphosphate | cytoplasm | 2.7.7.41 | LRHMDP3_RS12370 or WP_005711688.1 | -
PGSAI16: isohexadecanoyl-CDPdiacylglycerolsn-glycerol-3-phosphate 3-phosphatidyltransferase | CDP-1,2-diisohexadecanoylglycerol (14-methyl-pentadecanoyl, iso-C16) + Glycerol 3-phosphate => CMP + H+ + Phosphatidylglycerophosphate (14-methylpentadecanoyl, iso-C16) | cytoplasm | 2.7.8.5 | pgsA [WP_005688184.1] or LRHMDP3_RS06560 | -
PGPPI16: isohexadecanoyl-Phosphatidylglycerophosphate phosphohydrolase | H2O + Phosphatidylglycerophosphate (14-methylpentadecanoyl, iso-C16) => Phosphatidylglycerol (14-methylpentadecanoyl, iso-C16) + phosphate | cytoplasm | 3.1.3.27 | EL173_RS04050 [WP_005685566.1] | -
G3PATI17: isoheptadecanoyl-glycerol-3-phosphate O-acyltransferase | Glycerol 3-phosphate + fa11coa, Iso-C17:0 CoA Isoheptadecanoyl-CoA => 1-isoheptadecanoyl-sn-glycerol 3-phosphate (15-methyl-hexadecanoyl, iso-C17) + CoA | cytoplasm | 2.3.1.15 | LRHMDP3_RS12535 and LRHMDP3_RS11835 | -
ACOAAGPATI17: isoheptadecanoyl-1-acylglycerol-3-phosphate O-acyltransferase | 1-isoheptadecanoyl-sn-glycerol 3-phosphate (15-methyl-hexadecanoyl, iso-C17) + fa11coa, Iso-C17:0 CoA Isoheptadecanoyl-CoA => CoA + 1,2-diisoheptadecanoyl-sn-glycerol 3-phosphate (15-methyl-hexadecanoyl, iso-C17) | cytoplasm | 2.3.1.51 | EL173_RS08335 [WP_005689620.1] or LRHMDP3_RS12410 | -
DASYNI17: isoheptadecanoyl-phosphatidate cytidylyltransferase | CTP + H+ + 1,2-diisoheptadecanoyl-sn-glycerol 3-phosphate (15-methyl-hexadecanoyl, iso-C17) => CDP-1,2-diisoheptadecanoylglycerol (15-methyl-hexadecanoyl, iso-C17) + Diphosphate | cytoplasm | 2.7.7.41 | LRHMDP3_RS12370 or WP_005711688.1 | -
PGSAI17: isoheptadecanoyl-CDPdiacylglycerolsn-glycerol-3-phosphate 3-phosphatidyltransferase | CDP-1,2-diisoheptadecanoylglycerol (15-methyl-hexadecanoyl, iso-C17) + Glycerol 3-phosphate => CMP + H+ + Phosphatidylglycerophosphate (15-methyl-hexadecanoyl, iso-C17) | cytoplasm | 2.7.8.5 | LRHMDP3_RS06560 or pgsA [WP_005688184.1] | -
PGPPI17: isoheptadecanoyl-Phosphatidylglycerophosphate phosphohydrolase | H2O + Phosphatidylglycerophosphate (15-methyl-hexadecanoyl, iso-C17) => Phosphatidylglycerol (15-methyl-hexadecanoyl, iso-C17) + phosphate | cytoplasm | 3.1.3.27 | EL173_RS04050 [WP_005685566.1] | -
PSSAI17: isoheptadecanoyl-CDPdiacylglycerol-serine O-phosphatidyltransferase | CDP-1,2-diisoheptadecanoylglycerol (15-methyl-hexadecanoyl, iso-C17) + L-serine => CMP + H+ + Phosphatidylserine (15-methyl-hexadecanoyl, iso-C17) | cytoplasm | 2.7.8.8 | - | -
PSDI17: isoheptadecanoyl-phosphatidylserine decarboxylase | H+ + Phosphatidylserine (15-methyl-hexadecanoyl, iso-C17) => CO2 + Phosphatidylethanolamine (15-methyl-hexadecanoyl, iso-C17) | cytoplasm | 4.1.1.65 | - | -
G3PCT: glycerol-3-phosphate cytidylyltransferase | CTP + Glycerol 3-phosphate + H+ => CDPglycerol + Diphosphate | cytoplasm | 2.7.7.39 | - | -
G3PD1: Glycerol-3-Phosphate Dehydrogenase (NAD) | Glycerol 3-phosphate + NAD+ <=> Dihydroxyacetone phosphate + H+ + NADH | cytoplasm | 1.1.1.94 | LRHMDP3_RS06685 or LRHMDP3_RS06685 | -
ALKP: Alkaline Phosphatase | Dihydroxyacetone phosphate + H2O => glycerone + phosphate | cytoplasm | 3.1.3.1 | WP_005686195.1 | -
GPOAT: Acyl-CoA:glycerone-phosphate O-acyltransferase | Acyl coenzyme A + Dihydroxyacetone phosphate <=> 1-acylglycerone 3-phosphate(2-) + CoA + H+ | cytoplasm | - | WP_005715044.1 or LRHMDP3_RS08665 | -
G3PD2: glycerol-3-phosphate dehydrogenase (NADP) | Glycerol 3-phosphate + NADP+ => Dihydroxyacetone phosphate + H+ + NADPH | cytoplasm | 1.1.1.94 | LRHMDP3_RS06685 or LRHMDP3_RS06685 | -
G3PD5: glycerol-3-phosphate dehydrogenase (ubiquinone-8) | Glycerol 3-phosphate + Ubiquinone-8 => Dihydroxyacetone phosphate + Ubiquinol-8 | cytoplasm | 1.1.99.5 | WP_005715113.1 or WP_005715950.1 | -
G3PD6: glycerol-3-phosphate dehydrogenase (menaquinone-8) | Glycerol 3-phosphate + Menaquinone 8 => Dihydroxyacetone phosphate + Menaquinol 8 | cytoplasm | 1.1.99.5 | LRHMDP3_RS08970 | -
G3PD7: glycerol-3-phosphate dehydrogenase (demethylmenaquinone-8) | 2-Demethylmenaquinone 8 + Glycerol 3-phosphate => 2-Demethylmenaquinol 8 + Dihydroxyacetone phosphate | cytoplasm | 1.1.99.5 | LRHMDP3_RS08970 | -
G3PD8: glycerol 3 phosphate dehydrogenase FAD | FAD + Glycerol 3-phosphate => Dihydroxyacetone phosphate + FADH2 | cytoplasm | 1.1.5.3 | LRHMDP3_RS08970 or WP_005715950.1 or WP_005715113.1 | -
APAT: apolipoprotein N acyl transferase | Acetyl-CoA + H2O + 2,3,4,5-Tetrahydrodipicolinate <=> N Acetyl L 2 amino 6 oxopimelate + CoA | cytoplasm | 2.3.1.- | 1203259.4.1595.peg or 1203259.4.2847.peg | -
CTPF6PT: CTP:D-fructose-6-phosphate 1-phosphotransferase | CTP + D-Fructose 6-phosphate <=> CDP + D-Fructose 1,6-bisphosphate + H+ | cytoplasm | - | LRHMDP3_RS10920 | -
DAGK120: diacylglycerol kinase (n-C12:0) | 1,2-Diacyl-sn-glycerol (didodecanoyl, n-C12:0) + ATP => ADP + H+ + 1,2-didodecanoyl-sn-glycerol 3-phosphate | cytoplasm | 2.7.1.107 | WP_005715421.1 or EL173_RS10240 [WP_005692886.1] or WP_005715741.1 or LRHMDP3_RS12085 or WP_005713716.1 | -
DAGK140: diacylglycerol kinase (n-C14:0) | 1,2-Diacyl-sn-glycerol (ditetradecanoyl, n-C14:0) + ATP => ADP + H+ + 1,2-ditetradecanoyl-sn-glycerol 3-phosphate | cytoplasm | 2.7.1.107 | WP_005713716.1 or WP_005715421.1 or EL173_RS10240 [WP_005692886.1] or WP_005715741.1 or LRHMDP3_RS12085 | -
DAGK141: diacylglycerol kinase (n-C14:1) | 1,2-Diacyl-sn-glycerol (ditetradec-7-enoyl, n-C14:1) + ATP => ADP + H+ + 1,2-ditetradec-7-enoyl-sn-glycerol 3-phosphate | cytoplasm | 2.7.1.107 | LRHMDP3_RS12085 or WP_005715421.1 or EL173_RS10240 [WP_005692886.1] or WP_005715741.1 or WP_005713716.1 | -
DAGK160: diacylglycerol kinase (n-C16:0) | 1,2-Diacyl-sn-glycerol (dihexadecanoyl, n-C16:0) + ATP => ADP + H+ + 1,2-dihexadecanoyl-sn-glycerol 3-phosphate | cytoplasm | 2.7.1.107 | EL173_RS10240 [WP_005692886.1] or WP_005715421.1 or WP_005715741.1 or LRHMDP3_RS12085 or WP_005713716.1 | -
DAGK161: diacylglycerol kinase (n-C16:1) | 1,2-Diacyl-sn-glycerol (dihexadec-9-enoyl, n-C16:1) + ATP => ADP + H+ + 1,2-dihexadec-9-enoyl-sn-glycerol 3-phosphate | cytoplasm | 2.7.1.107 | EL173_RS10240 [WP_005692886.1] or WP_005715741.1 or WP_005715421.1 or LRHMDP3_RS12085 or WP_005713716.1 | -
DAGK180: diacylglycerol kinase (n-C18:0) | 1,2-Diacyl-sn-glycerol (dioctadecanoyl, n-C18:0) + ATP => ADP + H+ + 1,2-dioctadecanoyl-sn-glycerol 3-phosphate | cytoplasm | 2.7.1.107 | EL173_RS10240 [WP_005692886.1] or WP_005715741.1 or WP_005715421.1 or LRHMDP3_RS12085 or WP_005713716.1 | -
DAGK181: diacylglycerol kinase (n-C18:1) | 1,2-Diacyl-sn-glycerol (dioctadec-11-enoyl, n-C18:1) + ATP => ADP + H+ + 1,2-dioctadec-11-enoyl-sn-glycerol 3-phosphate | cytoplasm | 2.7.1.107 | WP_005713716.1 or EL173_RS10240 [WP_005692886.1] or WP_005715741.1 or WP_005715421.1 or LRHMDP3_RS12085 | -
EPCTX: Ethanolamine-Phosphate Cytidylyltransferase | (2-Aminoethyl)phosphonate + CTP + H+ => CMP-2-aminoethylphosphonate + Diphosphate | cytoplasm | 2.7.7.14 | LRHMDP3_RS12895 | -
GPDDA1: Glycerophosphodiester Phosphodiesterase (Glycerophosphocholine) | sn-Glycero-3-phosphocholine + H2O => Choline + Glycerol 3-phosphate + H+ | cytoplasm | 3.1.4.2, 3.1.4.46 | LRHMDP3_RS08050 or LRHMDP3_RS02420 or LRHMDP3_RS13150 or WP_005716885.1 or WP_005715582.1 or WP_005715890.1 | -
CHOLDH: Choline dehydrogenase (NADP) | Choline + NADP+ <=> betaine aldehyde + H+ + NADPH | cytoplasm | - | WP_049168947.1 or WP_005715155.1 or LRHMDP3_RS07605 or LRHMDP3_RS02225 or WP_005715016.1 or LRHMDP3_RS00220 or WP_005715166.1 or WP_005714272.1 | -
CHOLK: Choline Kinase | ATP + Choline => ADP + choline phosphate(1-) + H+ | cytoplasm | 2.7.1.32 | LRHMDP3_RS11970 or WP_005715397.1 | -
GPDDA2: Glycerophosphodiester phosphodiesterase (Glycerophosphoethanolamine) | sn-Glycero-3-phosphoethanolamine + H2O => Ethanolamine + Glycerol 3-phosphate + H+ | cytoplasm | 3.1.4.46 | WP_005715890.1 or WP_005715582.1 or WP_005716885.1 or LRHMDP3_RS13150 or LRHMDP3_RS08050 or LRHMDP3_RS02420 | -
GPDDA4: Glycerophosphodiester phosphodiesterase (Glycerophosphoglycerol) | Glycerophosphoglycerol + H2O => Glycerol 3-phosphate + Glycerol + H+ | cytoplasm | 3.1.4.46 | WP_005715890.1 or WP_005716885.1 or WP_005715582.1 or LRHMDP3_RS02420 or LRHMDP3_RS08050 or LRHMDP3_RS13150 | -
IAHDGK: anteisoheptadecanoyl-Diacylglycerol kinase | 1,2-Dianteisoheptadecanoyl-sn-glycerol + ATP => ADP + H+ + 1,2-dianteisoheptadecanoyl-sn-glycerol 3-phosphate (14-methyl-hexadecanoyl, anteiso-C17) | cytoplasm | 2.7.1.107 | WP_005713716.1 or LRHMDP3_RS12085 or EL173_RS10240 [WP_005692886.1] or WP_005715741.1 or WP_005715421.1 | -
IAPDGK: anteisopentadecanoyl-Diacylglycerol kinase | 1,2-Dianteisopentadecanoyl-sn-glycerol + ATP => ADP + H+ + 1,2-dianteisopentadecanoyl-sn-glycerol 3-phosphate (12-methyl-tetradecanoyl, anteiso-C15) | cytoplasm | 2.7.1.107 | LRHMDP3_RS12085 or WP_005715741.1 or EL173_RS10240 [WP_005692886.1] or WP_005715421.1 or WP_005713716.1 | -
IHDGK: isoheptadecanoyl-Diacylglycerol kinase | 1,2-Diisoheptadecanoyl-sn-glycerol + ATP => ADP + H+ + 1,2-diisoheptadecanoyl-sn-glycerol 3-phosphate (15-methyl-hexadecanoyl, iso-C17) | cytoplasm | 2.7.1.107 | LRHMDP3_RS12085 or WP_005715741.1 or EL173_RS10240 [WP_005692886.1] or WP_005715421.1 or WP_005713716.1 | -
IHXDGK: isohexadecanoyl-Diacylglycerol kinase | 1,2-Diisohexadecanoyl-sn-glycerol + ATP => ADP + H+ + 1,2-diisohexadecanoyl-sn-glycerol 3-phosphate (14-methyl-pentadecanoyl, iso-C16) | cytoplasm | 2.7.1.107 | LRHMDP3_RS12085 or EL173_RS10240 [WP_005692886.1] or WP_005715421.1 or WP_005715741.1 or WP_005713716.1 | -
IPDGK: isopentadecanoyl-Diacylglycerol kinase | 1,2-Diisopentadecanoyl-sn-glycerol + ATP => ADP + H+ + 1,2-diisopentadecanoyl-sn-glycerol 3-phosphate (13-methyl-tetradecanoyl, iso-C15) | cytoplasm | 2.7.1.107 | WP_005713716.1 or LRHMDP3_RS12085 or EL173_RS10240 [WP_005692886.1] or WP_005715741.1 or WP_005715421.1 | -
ITDGK: isotetradecanoyl-Diacylglycerol kinase | 1,2-Diisotetradecanoyl-sn-glycerol + ATP => ADP + H+ + 1,2-diisotetradecanoyl-sn-glycerol 3-phosphate (12-methyl-tridecanoyl, iso-C14) | cytoplasm | 2.7.1.107 | LRHMDP3_RS12085 or EL173_RS10240 [WP_005692886.1] or WP_005715421.1 or WP_005715741.1 or WP_005713716.1 | -
LPCHOL23AM: Lysolecithin 2,3-acylmutase | 2-Acyl-Sn-Glycero-3-Phosphocholine <=> lysophosphatidylcholine | cytoplasm | - | LRHMDP3_RS07010 or glmM [WP_005688773.1] or LRHMDP3_RS06695 | -
PETHCT: Phosphoethanolamine Cytidyltransferase | CTP + O-phosphonatoethanaminium(1-) + H+ => CDP-ethanolamine(1-) + Diphosphate | cytoplasm | 2.7.7.14 | LRHMDP3_RS12895 | -
AGLPET: Alkyl Acylglycerol Phosphoethanolamine Transferase | 1-alkyl 2-acylglycerol + CDP-ethanolamine(1-) + H+ => 1-alkyl 2-acylglycerol 3-phosphoethanolamine + CMP + H2O | cytoplasm | - | LRHMDP3_RS11215 or mraY [WP_005685577.1] | -

Genes: LRHMDP3_RS05845, EL173_RS08335, LRHMDP3_RS12410, LRHMDP3_RS11215, mraY, WP_005686195.1, 1203259.4.1595.peg, 1203259.4.2847.peg, WP_049168947.1, WP_005715155.1, LRHMDP3_RS07605, LRHMDP3_RS02225, WP_005715016.1, LRHMDP3_RS00220, WP_005715166.1, WP_005714272.1, LRHMDP3_RS11970, WP_005715397.1, LRHMDP3_RS11185, LRHMDP3_RS00025, LRHMDP3_RS10920, WP_005715421.1, EL173_RS10240, WP_005715741.1, LRHMDP3_RS12085, WP_005713716.1, WP_005711688.1, LRHMDP3_RS12370, LRHMDP3_RS12895, LRHMDP3_RS11835, LRHMDP3_RS12535, LRHMDP3_RS06685, WP_005715113.1, WP_005715950.1, LRHMDP3_RS08970, LRHMDP3_RS10620, LRHMDP3_RS08975, LRHMDP3_RS07420, WP_005717732.1, WP_005715114.1, LRHMDP3_RS08050, LRHMDP3_RS02420, LRHMDP3_RS13150, WP_005716885.1, WP_005715582.1, WP_005715890.1, WP_005715044.1, LRHMDP3_RS08665, LRHMDP3_RS07010, glmM, LRHMDP3_RS06695, EL173_RS04050, LRHMDP3_RS06560, pgsA